160.25 (emmamglass/PATHGENN): Cysteine and methionine metabolism
Organism: Treponema pallidum
10 reactions and 6 genes.
The model file names no subsystems; reactions are grouped by the subsystem or pathway that their identifiers have in BiGG, VMH, KEGG or MetaCyc, so a group may be only a fragment of its pathway.
The model names genes by KEGG entries, such as tpa:TP_0170. These are probably homologs, not this organism's own genes.

reaction | equation | compartment | EC | gene rule | PMID
5'-methylthioadenosine nucleosidase | 5-Methylthioadenosine + H2O <-> 5-Methylthio-D-ribose + Adenine | cytosol | 3.2.2.16, 3.2.2.9 | tpa:TP_0170 | -
S-Adenosyl-L-homocysteine homocysteinylribohydrolase | H2O + S-Adenosyl-homocysteine <-> S-Ribosylhomocysteine + Adenine | cytosol | 3.2.2.9 | tpa:TP_0170 | -
Methionine Adenosyltransferase | H2O + ATP + L-Methionine -> Phosphate + PPi + S-Adenosyl-L-methionine + H+ | cytosol | 2.5.1.6 | tpa:TP_0794 | -
DNA (cytosine-5-)-methyltransferase | DNA cytosine + S-Adenosyl-L-methionine <-> DNA 5-methylcytosine + S-Adenosyl-homocysteine + H+ | cytosol | 2.1.1.37 | dsw:QR90_05065 or echg:FY206_05140 | -
L-Methionine methanethiol-lyase (deaminating) | H2O + L-Methionine -> 2-Oxobutyrate + MTTL + NH3 | cytosol | 4.4.1.11 | cbi:CLJ_B0032 | -
L-Cysteate:2-oxoglutarate aminotransferase | L-Cysteate + 2-Oxoglutarate <-> 3-Sulfopyruvate + L-Glutamate | cytosol | 2.6.1.1 | tpu:TPADAL_0223 | -
3-Sulfino-L-Alanine:2-Oxoglutarate Aminotransferase | 3-Sulfinoalanine + 2-Oxoglutarate <-> 3-Sulfinopyruvate + L-Glutamate | cytosol | 2.6.1.1 | tpu:TPADAL_0223 | -
CGT | Mercaptopyruvate + L-Glutamate <-> L-Cysteine + 2-Oxoglutarate | cytosol | 2.6.1.1, 2.6.1.3 | tpu:TPADAL_0223 | -
L-Cysteine Hydrogen-Sulfide-Lyase (Adding Sulfite; L-Cysteate-Forming) | Sulfite + L-Cysteine -> L-Cysteate + H+ + H2S | cytosol | 4.4.1.10 | - | -
L-Cysteine Hydrogen-Sulfide-Lyase (Deaminating; Pyruvate-Forming) | H2O + L-Cysteine -> NH3 + Pyruvate + H+ + H2S | cytosol | 4.1.99.1, 4.4.1.1, 4.4.1.28 | - | -